Cardiolipin Biosynthesis CL(10:0/12:0/14:0/26:1(9Z)) (PW003755)

Organism: Saccharomyces cerevisiae S288C
Source: YMDB

Reactions of these enzymes among the pathway's metabolites:
1. PA(10:0/12:0) + Hydrogen Ion + Cytidine triphosphate => Pyrophosphate + CDP-DG(10:0/12:0); enzyme: Phosphatidate cytidylyltransferase (CDS1), Phosphatidate cytidylyltransferase, mitochondrial (TAM41)
2. CDP-DG(10:0/12:0) + Glycerol 3-phosphate => PGP(16:0/16:0) + Hydrogen Ion + Cytidine monophosphate; enzyme: CDP-diacylglycerol--glycerol-3-phosphate 3-phosphatidyltransferase (PGS1)
3. PGP(16:0/16:0) + water => phosphate + PG(16:0/16:0); enzyme: Phosphatidylglycerophosphatase GEP4, mitochondrial (GEP4)
4. PG(16:0/16:0) + CDP-DG(14:0/26:1(9Z)) => Cytidine monophosphate + Hydrogen Ion + CL(10:0/12:0/14:0/26:1(9Z)); enzyme: Cardiolipin synthase (CRD1)
5. CL(10:0/12:0/14:0/26:1(9Z)) => 1-MLCL(0:0/10:0/12:0/14:0); enzyme: Cld1p (N1P9W4)
6. 2-MLCL(10:0/12:0/14:0/0:0) => CL(10:0/12:0/14:0/26:1(9Z)); enzyme: Taz1p (N1NWI7)

Proteins:
Probable 1-acyl-sn-glycerol-3-phosphate acyltransferase (SLC1, YDL052C, P33333); Glycerol-3-phosphate O-acyltransferase 1 (GPT1, YBL011W, P32784); Glycerol-3-phosphate O-acyltransferase 2 (GPT2, YKR067W, P36148); Lysophospholipid acyltransferase (ALE1, YOR175C, Q08548); CDP-diacylglycerol--glycerol-3-phosphate 3-phosphatidyltransferase (PGS1, YCL004W, P25578); Phosphatidate cytidylyltransferase (CDS1, YBR029C, P38221); Cardiolipin synthase (CRD1, YDL142C, Q07560); Lipase 5 (TGL5, YOR081C, Q12043); Lipase 4 (TGL4, YKR089C, P36165); Phosphatidylglycerophosphatase GEP4, mitochondrial (GEP4, YHR100C, P38812); Taz1p (N1NWI7); Cld1p (N1P9W4); Mitochondrial distribution and morphology protein 35 (MDM35, YKL053C-A, O60200); Mitochondrial distribution and morphology protein 10 (MDM10, YAL010C, P18409); Maintenance of mitochondrial morphology protein 1 (MMM1, YLL006W, P41800); Mitochondrial distribution and morphology protein 34 (MDM34, YGL219C, P53083); Phosphatidate cytidylyltransferase, mitochondrial (TAM41, YGR046W, P53230); Protein UPS1, mitochondrial (UPS1, YLR193C, Q05776); Lysophosphatidic acid:oleoyl-CoA acyltransferase 1 (LOA1, YPR139C, Q06508); Mitochondrial distribution and morphology protein 12 (MDM12, YOL009C, Q92328)

Metabolites:
Coenzyme A; Glycerol 3-phosphate; Pyrophosphate; LPA(16:0/0:0); Cytidine triphosphate; Palmityl-CoA; Dihydroxyacetone phosphate; Cytidine monophosphate; NADPH; NADP; hexadec-2-enoyl-CoA; palmitoyl-CoA; hydron; water; phosphate; PA(16:0/16:1(9Z)); CL(10:0/12:0/14:0/26:1(9Z)); 1-MLCL(0:0/10:0/12:0/14:0); 2-MLCL(10:0/12:0/14:0/0:0); CDP-DG(10:0/12:0); CDP-DG(14:0/26:1(9Z)); PA(10:0/12:0); PGP(16:0/16:0); PG(16:0/16:0); Glycerone phosphate